salmonella_fbc (bmoreau/cobrapy): Transport Outer Membrane Porin (part 2 of 2)
Organism: Salmonella enterica subsp. enterica serovar Typhimurium str. LT2
267 reactions and 4 genes.

133. GMP transport via diffusion extracellular to periplasm (GMPtex)
   GMP [extracellular] ⇌ GMP [periplasm]
   Genes: phoE or ompF or ompN or ompC

134. guanosine transport via diffusion extracellular to periplasm (GSNtex)
   Guanosine [extracellular] ⇌ Guanosine [periplasm]
   Genes: phoE or ompF or ompN or ompC

135. glutathione ox transport via diffusion extracellular to periplasm (GTHOXtex)
   Oxidized-glutathione [extracellular] ⇌ Oxidized-glutathione [periplasm]
   Genes: phoE or ompF or ompN or ompC

136. glutathione transport via diffusion extracellular to periplasm (GTHRDtex)
   Reduced-glutathione [extracellular] ⇌ Reduced-glutathione [periplasm]
   Genes: phoE or ompF or ompN or ompC

137. GTP transport via diffusion extracellular to periplasm (GTPtex)
   GTP [extracellular] ⇌ GTP [periplasm]
   Genes: phoE or ompF or ompN or ompC

138. hydrogen peroxide transport via diffusion external (H2O2tex)
   Hydrogen-peroxide [extracellular] ⇌ Hydrogen-peroxide [periplasm]
   Genes: phoE or ompF or ompN or ompC

139. h2s transport via diffusion extracellular to periplasm (H2Stex)
   Hydrogen-sulfide [extracellular] ⇌ Hydrogen-sulfide [periplasm]
   Genes: phoE or ompF or ompN or ompC

140. hydrogen transport via diffusion extracellular to periplasm (H2tex)
   H2 [extracellular] ⇌ H2 [periplasm]
   Genes: phoE or ompF or ompN or ompC

141. 3 hydroxycinnamic acid transport via diffusion extracellular to periplasm (HCINNMtex)
   3-hydroxycinnamic-acid [extracellular] ⇌ 3-hydroxycinnamic-acid [periplasm]
   Genes: phoE or ompF or ompN or ompC

142. mercury Hg2 transport via diffusion extracellular to periplasm (HG2tex)
   Hg2 [extracellular] ⇌ Hg2 [periplasm]
   Genes: phoE or ompF or ompN or ompC

143. L histidine transport via diffusion extracellular to periplasm (HIStex)
   L-Histidine [extracellular] ⇌ L-Histidine [periplasm]
   Genes: phoE or ompF or ompN or ompC

144. L homoserine transport via diffusion extracellular to periplasm (HOMtex)
   L-Homoserine [extracellular] ⇌ L-Homoserine [periplasm]
   Genes: phoE or ompF or ompN or ompC

145. 3 3 hydroxyphenyl propionate transport via diffusion extracellular to periplasm (HPPPNtex)
   3-3-hydroxy-phenyl-propionate [extracellular] ⇌ 3-3-hydroxy-phenyl-propionate [periplasm]
   Genes: phoE or ompF or ompN or ompC

146. Hexanoate transport via diffusion extracellular to periplasm (HXAtex)
   Hexanoate-n-C60 [extracellular] ⇌ Hexanoate-n-C60 [periplasm]
   Genes: phoE or ompF or ompN or ompC

147. Hypoxanthine transport via diffusion extracellular to periplasm (HYXNtex)
   Hypoxanthine [extracellular] ⇌ Hypoxanthine [periplasm]
   Genes: phoE or ompF or ompN or ompC

148. proton transport via diffusion extracellular to periplasm (Htex)
   H [extracellular] ⇌ H [periplasm]
   Genes: ompF or ompN or ompC or phoE

149. L idonate transport via diffusion extracellular to periplasm (IDONtex)
   L-Idonate [extracellular] ⇌ L-Idonate [periplasm]
   Genes: phoE or ompF or ompN or ompC

150. L isoleucine transport via diffusion extracellular to periplasm (ILEtex)
   L-Isoleucine [extracellular] ⇌ L-Isoleucine [periplasm]
   Genes: phoE or ompF or ompN or ompC

151. IMP transport via diffusion extracellular to periplasm (IMPtex)
   IMP [extracellular] ⇌ IMP [periplasm]
   Genes: phoE or ompF or ompN or ompC

152. Indole transport via diffusion extracellular to periplasm (INDOLEtex)
   Indole [extracellular] ⇌ Indole [periplasm]
   Genes: phoE or ompF or ompN or ompC

153. inositol transport via diffusion extracellular to periplasm (INSTtex)
   myo-Inositol [extracellular] ⇌ myo-Inositol [periplasm]
   Genes: phoE or ompF or ompN or ompC

154. isethionate transport via diffusion extracellular to periplasm (ISETACtex)
   Isethionic-acid [extracellular] ⇌ Isethionic-acid [periplasm]
   Genes: phoE or ompF or ompN or ompC

155. potassium transport via diffusion extracellular to periplasm (Ktex)
   potassium [extracellular] ⇌ potassium [periplasm]
   Genes: phoE or ompF or ompN or ompC

156. Lactose transport via diffusion extracellular to periplasm (LCTStex)
   Lactose [extracellular] ⇌ Lactose [periplasm]
   Genes: phoE or ompF or ompN or ompC

157. L leucine transport via diffusion extracellular to periplasm (LEUtex)
   L-Leucine [extracellular] ⇌ L-Leucine [periplasm]
   Genes: phoE or ompF or ompN or ompC

158. L lysine transport via diffusion extracellular to periplasm (LYStex)
   L-Lysine [extracellular] ⇌ L-Lysine [periplasm]
   Genes: phoE or ompF or ompN or ompC

159. L Lyxose transport via diffusion extracellular to periplasm (LYXtex)
   L-Lyxose [extracellular] ⇌ L-Lyxose [periplasm]
   Genes: phoE or ompF or ompN or ompC

160. L lactate transport via diffusion extracellular to periplasm (L_LACtex)
   L-Lactate [extracellular] ⇌ L-Lactate [periplasm]
   Genes: phoE or ompF or ompN or ompC

161. D Malate transport via diffusion extracellular to periplasm (MALDtex)
   D-Malate [extracellular] ⇌ D-Malate [periplasm]
   Genes: ompN or ompF or ompC or phoE

162. Malate transport via diffusion extracellular to periplasm (MALtex)
   L-Malate [extracellular] ⇌ L-Malate [periplasm]
   Genes: phoE or ompF or ompN or ompC

163. Mannose 6 phosphate transport via diffusion extracellular to periplasm (MAN6Ptex)
   D-Mannose-6-phosphate [extracellular] ⇌ D-Mannose-6-phosphate [periplasm]
   Genes: phoE or ompF or ompN or ompC

164. 2 O alpha mannosyl D glycerate transport via diffusion extracellular to periplasm (MANGLYCtex)
   2-alpha-D-Mannosyl-D-glycerate [extracellular] ⇌ 2-alpha-D-Mannosyl-D-glycerate [periplasm]
   Genes: phoE or ompF or ompN or ompC

165. D mannose transport via diffusion extracellular to periplasm (MANtex)
   D-Mannose [extracellular] ⇌ D-Mannose [periplasm]
   Genes: phoE or ompF or ompN or ompC

166. melibiose transport via diffusion extracellular to periplasm (MELIBtex)
   Melibiose [extracellular] ⇌ Melibiose [periplasm]
   Genes: phoE or ompF or ompN or ompC

167. D methionine transport via diffusion extracellular to periplasm (METDtex)
   D-Methionine [extracellular] ⇌ D-Methionine [periplasm]
   Genes: ompN or ompC or phoE or ompF

168. L methionine S oxide diffusion extracellular (METSOX1tex)
   L-Methionine-Sulfoxide [extracellular] ⇌ L-Methionine-Sulfoxide [periplasm]
   Genes: phoE or ompF or ompN or ompC

169. L methionine R oxide diffusion extracellular (METSOX2tex)
   L-methionine-R-sulfoxide [extracellular] ⇌ L-methionine-R-sulfoxide [periplasm]
   Genes: phoE or ompF or ompN or ompC

170. L methionine transport via diffusion extracellular to periplasm (METtex)
   L-Methionine [extracellular] ⇌ L-Methionine [periplasm]
   Genes: phoE or ompF or ompN or ompC

171. magnesium Mg2 transport via diffusion extracellular to periplasm (MG2tex)
   magnesium [extracellular] ⇌ magnesium [periplasm]
   Genes: phoE or ompF or ompN or ompC

172. S methyl L methionine transport via diffusion extracellular to periplasm (MMETtex)
   S-Methyl-L-methionine [extracellular] ⇌ S-Methyl-L-methionine [periplasm]
   Genes: phoE or ompF or ompN or ompC

173. mannitol transport via diffusion extracellular to periplasm (MNLtex)
   D-Mannitol [extracellular] ⇌ D-Mannitol [periplasm]
   Genes: phoE or ompF or ompN or ompC

174. Manganese Mn2 transport via diffusion extracellular to periplasm (MNtex)
   Mn2 [extracellular] ⇌ Mn2 [periplasm]
   Genes: phoE or ompF or ompN or ompC

175. molybdate transport via diffusion extracellular to periplasm (MOBDtex)
   Molybdate-MoO4 [extracellular] ⇌ Molybdate-MoO4 [periplasm]
   Genes: phoE or ompF or ompN or ompC

176. methanesulfonate transport via diffusion extracellular to periplasm (MSO3tex)
   methanesulfonate [extracellular] ⇌ methanesulfonate [periplasm]
   Genes: phoE or ompF or ompN or ompC

177. nitrious oxide transport via diffusion extracellular to periplasm (N2Otex)
   Nitrous-oxide [extracellular] ⇌ Nitrous-oxide [periplasm]
   Genes: phoE or ompF or ompN or ompC

178. Nicotinic acid transport via diffusion extracellular to periplasm (NACtex)
   Nicotinate [extracellular] ⇌ Nicotinate [periplasm]
   Genes: phoE or ompF or ompN or ompC

179. sodium transport via diffusion extracellular to periplasm (NAtex)
   Sodium [extracellular] ⇌ Sodium [periplasm]
   Genes: phoE or ompF or ompN or ompC

180. ammonia transport via diffusion extracellular to periplasm (NH4tex)
   Ammonium [extracellular] ⇌ Ammonium [periplasm]
   Genes: phoE or ompF or ompN or ompC

181. nickel transport via diffusion extracellular to periplasm (NI2tex)
   nickel [extracellular] ⇌ nickel [periplasm]
   Genes: phoE or ompF or ompN or ompC

182. NMN transport via diffusion extracellular to periplasm (NMNtex)
   NMN [extracellular] ⇌ NMN [periplasm]
   Genes: phoE or ompF or ompN or ompC

183. nitrite transport via diffusion extracellular to periplasm (NO2tex)
   Nitrite [extracellular] ⇌ Nitrite [periplasm]
   Genes: phoE or ompF or ompN or ompC

184. nitrate transport via diffusion extracellular to periplasm (NO3tex)
   Nitrate [extracellular] ⇌ Nitrate [periplasm]
   Genes: phoE or ompF or ompC or ompN

185. nitric oxide transport via diffusion extracellular to periplasm (NOtex)
   Nitric-oxide [extracellular] ⇌ Nitric-oxide [periplasm]
   Genes: phoE or ompF or ompN or ompC

186. superoxide anion transport via diffusion extracellular to periplasm (O2Stex)
   Superoxide-anion [extracellular] ⇌ Superoxide-anion [periplasm]
   Genes: phoE or ompF or ompN or ompC

187. oxygen transport via diffusion extracellular to periplasm (O2tex)
   O2 [extracellular] ⇌ O2 [periplasm]
   Genes: phoE or ompF or ompN or ompC

188. Octanoate transport via diffusion extracellular to periplasm (OCTAtex)
   octanoate-n-C80 [extracellular] ⇌ octanoate-n-C80 [periplasm]
   Genes: phoE or ompF or ompN or ompC

189. ornithine transport via diffusion extracellular to periplasm (ORNtex)
   Ornithine [extracellular] ⇌ Ornithine [periplasm]
   Genes: phoE or ompF or ompN or ompC

190. Orotate transport via diffusion extracellular to periplasm (OROTtex)
   Orotate [extracellular] ⇌ Orotate [periplasm]
   Genes: ompN or ompF or phoE or ompC

191. Oxaloacetate transport via diffusion extracellular to periplasm (OAAtex), EC 5.3.2.2
   Oxaloacetate [extracellular] ⇌ Oxaloacetate [periplasm]
   Genes: ompN or ompF or phoE or ompC

192. phenethylacetaldehyde transport via diffusion extracellular to periplasm (PACALDtex)
   Phenylacetaldehyde [extracellular] ⇌ Phenylacetaldehyde [periplasm]
   Genes: phoE or ompF or ompN or ompC

193. phenethylamine transport via diffusion extracellular to periplasm (PEAMNtex)
   Phenethylamine [extracellular] ⇌ Phenethylamine [periplasm]
   Genes: phoE or ompF or ompN or ompC

194. L phenylalanine transport via diffusion extracellular to periplasm (PHEtex)
   L-Phenylalanine [extracellular] ⇌ L-Phenylalanine [periplasm]
   Genes: phoE or ompF or ompN or ompC

195. phosphate transport via diffusion extracellular to periplasm (PItex)
   Phosphate [extracellular] ⇌ Phosphate [periplasm]
   Genes: phoE or ompF or ompN or ompC

196. Pantothenate transport via diffusion extracellular to periplasm (PNTOtex)
   R-Pantothenate [extracellular] ⇌ R-Pantothenate [periplasm]
   Genes: phoE or ompF or ompN or ompC

197. propanal transport via diffusion extracellular to periplasm (PPALtex)
   Propanal [extracellular] ⇌ Propanal [periplasm]
   Genes: phoE or ompF or ompN or ompC

198. propionate transport via diffusion (PPAtex)
   Propionate-n-C30 [extracellular] ⇌ Propionate-n-C30 [periplasm]
   Genes: ompN or ompF or ompC or phoE

199. 3 phenylpropionate transport via diffusion extracellular to periplasm (PPPNtex)
   Phenylpropanoate [extracellular] ⇌ Phenylpropanoate [periplasm]
   Genes: phoE or ompF or ompN or ompC

200. Phosphonate transport via diffusion extracellular to periplasm (PPTtex)
   Phosphonate [extracellular] ⇌ Phosphonate [periplasm]
   Genes: phoE or ompF or ompN or ompC

201. L Prolinylglycine transport via diffusion extracellular to periplasm (PROGLYtex)
   L-Prolinylglycine [extracellular] ⇌ L-Prolinylglycine [periplasm]
   Genes: phoE or ompF or ompN or ompC

202. L proline transport via diffusion extracellular to periplasm (PROtex)
   L-Proline [extracellular] ⇌ L-Proline [periplasm]
   Genes: phoE or ompF or ompN or ompC

203. psicoselysine transporter via diffusion extracellular (PSCLYStex)
   psicoselysine [extracellular] ⇌ psicoselysine [periplasm]
   Genes: ompC or ompN or phoE or ompF

204. phospho L serine transport via diffusion extracellular to periplasm (PSERtex)
   O-Phospho-L-serine [extracellular] ⇌ O-Phospho-L-serine [periplasm]
   Genes: phoE or ompF or ompN or ompC

205. putrescine transport via diffusion extracellular to periplasm (PTRCtex)
   Putrescine [extracellular] ⇌ Putrescine [periplasm]
   Genes: phoE or ompF or ompN or ompC

206. pyruvate transport via diffusion extracellular to periplasm (PYRtex)
   Pyruvate [extracellular] ⇌ Pyruvate [periplasm]
   Genes: phoE or ompF or ompN or ompC

207. Ribose 5 phosphate transport via diffusion extracellular to periplasm (R5Ptex)
   alpha-D-Ribose-5-phosphate [extracellular] ⇌ alpha-D-Ribose-5-phosphate [periplasm]
   Genes: phoE or ompF or ompN or ompC

208. ribose transport via diffusion extracellular to periplasm (RIBtex)
   D-Ribose [extracellular] ⇌ D-Ribose [periplasm]
   Genes: phoE or ompF or ompN or ompC

209. L rhamnose transport via diffusion extracellular to periplasm (RMNtex)
   L-Rhamnose [extracellular] ⇌ L-Rhamnose [periplasm]
   Genes: phoE or ompF or ompN or ompC

210. D sorbitol transport via diffusion extracellular to periplasm (SBTtex)
   D-Sorbitol [extracellular] ⇌ D-Sorbitol [periplasm]
   Genes: phoE or ompF or ompN or ompC

211. L serine transport via diffusion extracellular to periplasm (SERtex)
   L-Serine [extracellular] ⇌ L-Serine [periplasm]
   Genes: phoE or ompF or ompN or ompC

212. shikimate transport via diffusion extracellular to periplasm (SKMtex)
   Shikimate [extracellular] ⇌ Shikimate [periplasm]
   Genes: phoE or ompF or ompN or ompC

213. SO2 transport via diffusion extracellular to periplasm (SO2tex)
   sulfur-dioxide [extracellular] ⇌ sulfur-dioxide [periplasm]
   Genes: phoE or ompF or ompN or ompC

214. sulfite transport via diffusion extracellular to periplasm (SO3tex)
   Sulfite [extracellular] ⇌ Sulfite [periplasm]
   Genes: ompN or ompC or phoE or ompF

215. sulfate transport via diffusion extracellular to periplasm (SO4tex)
   Sulfate [extracellular] ⇌ Sulfate [periplasm]
   Genes: phoE or ompF or ompN or ompC

216. spermidine transport via diffusion extracellular to periplasm (SPMDtex)
   Spermidine [extracellular] ⇌ Spermidine [periplasm]
   Genes: phoE or ompF or ompN or ompC

217. succinate transport via diffusion extracellular to periplasm (SUCCtex)
   Succinate [extracellular] ⇌ Succinate [periplasm]
   Genes: phoE or ompF or ompN or ompC

218. sucrose transport transport via diffusion extracellular to periplasm (SUCRtex)
   Sucrose [extracellular] ⇌ Sucrose [periplasm]
   Genes: phoE or ompF or ompN or ompC

219. sulfoaceate transport via diffusion extracellular to periplasm (SULFACtex)
   sulfoacetate [extracellular] ⇌ sulfoacetate [periplasm]
   Genes: phoE or ompF or ompN or ompC

220. Tartrate transport via diffusion extracellular to periplasm (TARTRtex)
   L-tartrate [extracellular] ⇌ L-tartrate [periplasm]
   Genes: phoE or ompF or ompN or ompC

221. taurine transport via diffusion extracellular to periplasm (TAURtex)
   Taurine [extracellular] ⇌ Taurine [periplasm]
   Genes: phoE or ompF or ompN or ompC

222. Thiocyanate transport via diffusion extracellular to periplasm (TCYNTtex)
   Thiocyanate [extracellular] ⇌ Thiocyanate [periplasm]
   Genes: phoE or ompF or ompN or ompC

223. thymidine transport via diffusion extracellular to periplasm (THMDtex)
   Thymidine [extracellular] ⇌ Thymidine [periplasm]
   Genes: phoE or ompF or ompN or ompC

224. Thiamine transport via diffusion extracellular to periplasm (THMtex)
   Thiamin [extracellular] ⇌ Thiamin [periplasm]
   Genes: phoE or ompF or ompN or ompC

225. phospho L threonine transport via diffusion extracellular to periplasm (THRPtex)
   L-Threonine-O-3-phosphate [extracellular] ⇌ L-Threonine-O-3-phosphate [periplasm]
   Genes: phoE or ompF or ompN or ompC

226. L threonine transport via diffusion extracellular to periplasm (THRtex)
   L-Threonine [extracellular] ⇌ L-Threonine [periplasm]
   Genes: phoE or ompF or ompN or ompC

227. thymine transport via diffusion extracellular to periplasm (THYMtex)
   Thymine [extracellular] ⇌ Thymine [periplasm]
   Genes: ompN or ompC or phoE or ompF

228. Trimethylamine N oxide transport via diffusion extracellular to periplasm (TMAOtex)
   Trimethylamine-N-oxide [extracellular] ⇌ Trimethylamine-N-oxide [periplasm]
   Genes: phoE or ompF or ompN or ompC

229. Trimethylamine transport via diffusion extracellular to periplasm (TMAtex)
   trimethylamine [extracellular] ⇌ trimethylamine [periplasm]
   Genes: phoE or ompF or ompN or ompC

230. trehalose transport via diffusion extracellular to periplasm (TREtex)
   Trehalose [extracellular] ⇌ Trehalose [periplasm]
   Genes: phoE or ompF or ompN or ompC

231. L tryptophan transport via diffusion extracellular to periplasm (TRPtex)
   L-Tryptophan [extracellular] ⇌ L-Tryptophan [periplasm]
   Genes: phoE or ompF or ompN or ompC

232. thiosulfate transport via diffusion extracellular to periplasm (TSULtex)
   Thiosulfate [extracellular] ⇌ Thiosulfate [periplasm]
   Genes: phoE or ompF or ompN or ompC

233. tungstate transport via diffusion extracellular to periplasm (TUNGStex)
   tungstate [extracellular] ⇌ tungstate [periplasm]
   Genes: ompC or ompN or phoE or ompF

234. tyramine transport via diffusion extracellular to periplasm (TYMtex)
   Tyramine [extracellular] ⇌ Tyramine [periplasm]
   Genes: phoE or ompF or ompN or ompC

235. phopho L tyrosine transport via diffusion extracellular to periplasm (TYRPtex)
   Phosphotyrosine [extracellular] ⇌ Phosphotyrosine [periplasm]
   Genes: phoE or ompF or ompN or ompC

236. L tyrosine transport via diffusion extracellular to periplasm (TYRtex)
   L-Tyrosine [extracellular] ⇌ L-Tyrosine [periplasm]
   Genes: phoE or ompF or ompN or ompC

237. UDP N acetyl D glucosamine transport via diffusion extracellular to periplasm (UACGAMtex)
   UDP-N-acetyl-D-glucosamine [extracellular] ⇌ UDP-N-acetyl-D-glucosamine [periplasm]
   Genes: phoE or ompF or ompN or ompC

238. UDP N acetyl D galactosamine transport via diffusion extracellular to periplasm (UDPACGALtex)
   UDP-N-acetyl-D-galactosamine [extracellular] ⇌ UDP-N-acetyl-D-galactosamine [periplasm]
   Genes: phoE or ompF or ompN or ompC

239. UDPgalactose transport via diffusion extracellular to periplasm (UDPGALtex)
   UDPgalactose [extracellular] ⇌ UDPgalactose [periplasm]
   Genes: phoE or ompF or ompN or ompC

240. UDP D glucuronate transport via diffusion extracellular to periplasm (UDPGLCURtex)
   UDP-D-glucuronate [extracellular] ⇌ UDP-D-glucuronate [periplasm]
   Genes: phoE or ompF or ompN or ompC

241. UDPglucose transport via diffusion extracellular to periplasm (UDPGtex)
   UDPglucose [extracellular] ⇌ UDPglucose [periplasm]
   Genes: phoE or ompF or ompN or ompC

242. UMP transport via diffusion extracellular to periplasm (UMPtex)
   UMP [extracellular] ⇌ UMP [periplasm]
   Genes: ompF or ompN or ompC or phoE

243. uracil transport via diffusion extracellular to periplasm (URAtex)
   Uracil [extracellular] ⇌ Uracil [periplasm]
   Genes: phoE or ompF or ompN or ompC

244. Urea transport via diffusion extracellular to periplasm (UREAtex)
   Urea [extracellular] ⇌ Urea [periplasm]
   Genes: phoE or ompF or ompN or ompC

245. L valine transport via diffusion extracellular to periplasm (VALtex)
   L-Valine [extracellular] ⇌ L-Valine [periplasm]
   Genes: phoE or ompF or ompN or ompC

246. xanthine transport via diffusion extracellular to periplasm (XANtex)
   Xanthine [extracellular] ⇌ Xanthine [periplasm]
   Genes: phoE or ompF or ompN or ompC

247. XMP transport via diffusion extracellular to periplasm (XMPtex)
   Xanthosine-5-phosphate [extracellular] ⇌ Xanthosine-5-phosphate [periplasm]
   Genes: phoE or ompF or ompN or ompC

248. xanthosine transport via diffusion extracellular to periplasm (XTSNtex)
   Xanthosine [extracellular] ⇌ Xanthosine [periplasm]
   Genes: phoE or ompF or ompN or ompC

249. L xylulose transport via diffusion extracellular to periplasm (XYLUtex)
   L-Xylulose [extracellular] ⇌ L-Xylulose [periplasm]
   Genes: phoE or ompF or ompN or ompC

250. D xylose transport via diffusion extracellular to periplasm (XYLtex)
   D-Xylose [extracellular] ⇌ D-Xylose [periplasm]
   Genes: phoE or ompF or ompN or ompC

251. zinc Zn2 transport via diffusion extracellular to periplasm (Zn2tex)
   Zinc [extracellular] ⇌ Zinc [periplasm]
   Genes: phoE or ompF or ompN or ompC

252. AEP transport via diffusion extracellular to periplasm (AEPtex)
   2-Aminoethylphosphonate [extracellular] ⇌ 2-Aminoethylphosphonate [periplasm]
   Genes: phoE or ompF or ompN or ompC

253. 4 hydroxyphenylacetate transport via diffusion extracellular to periplasm (4hoxpactex)
   4-Hydroxyphenylacetate [extracellular] ⇌ 4-Hydroxyphenylacetate [periplasm]
   Genes: phoE or ompF or ompN or ompC

254. residual atoms of reaction DMBZIDSYN transport via diffusion extracellular to periplasm (REMNANT1tex)
   residual-atoms-of-reaction-DMBZIDSYN [extracellular] ⇌ residual-atoms-of-reaction-DMBZIDSYN [periplasm]
   Genes: phoE or ompF or ompN or ompC

255. Salmochelin SX via diffusion extracellular to periplasm (SALCHSXtex)
   Salmochelin-SX [extracellular] ⇌ Salmochelin-SX [periplasm]
   Genes: phoE or ompF or ompN or ompC

256. D Tagatose transport via diffusion extracellular to periplasm (TAGtex)
   D-Tagatose [extracellular] ⇌ D-Tagatose [periplasm]
   Genes: phoE or ompF or ompN or ompC

257. Aminoimidazole riboside transport via diffusion extracellular to periplasm (AIRStex)
   Aminoimidazole-riboside [extracellular] ⇌ Aminoimidazole-riboside [periplasm]
   Genes: phoE or ompF or ompN or ompC

258. Phosphoenolpyruvate transport via diffusion extracellular to periplasm (PEPtex)
   Phosphoenolpyruvate [extracellular] ⇌ Phosphoenolpyruvate [periplasm]
   Genes: phoE or ompF or ompN or ompC

259. D Glycerate 2 phosphate transport via diffusion extracellular to periplasm (2PGtex)
   D-Glycerate-2-phosphate [extracellular] ⇌ D-Glycerate-2-phosphate [periplasm]
   Genes: phoE or ompF or ompN or ompC

260. 3 Phospho D glycerate transport via diffusion extracellular to periplasm (3PGtex)
   3-Phospho-D-glycerate [extracellular] ⇌ 3-Phospho-D-glycerate [periplasm]
   Genes: phoE or ompF or ompN or ompC

261. Tetrathionate transport via diffusion extracellular to periplasm (TETtex)
   Tetrathionate [extracellular] ⇌ Tetrathionate [periplasm]
   Genes: phoE or ompF or ompN or ompC

262. Formamide transport via diffusion extracellular to periplasm (FOAMtex)
   Formamide [extracellular] ⇌ Formamide [periplasm]
   Genes: phoE or ompF or ompN or ompC

263. D Tartrate transport via diffusion extracellular to periplasm (TARTRDtex)
   D-tartrate [extracellular] ⇌ D-tartrate [periplasm]
   Genes: phoE or ompF or ompN or ompC

264. Ferrioxamine G transport via diffusion extracellular to periplasm (FEROXGtex)
   Ferrioxamine-G [extracellular] ⇌ Ferrioxamine-G [periplasm]
   Genes: phoE or ompF or ompN or ompC

265. Ferrioxamine E transport via diffusion extracellular to periplasm (FEROXEtex)
   Ferrioxamine-E [extracellular] ⇌ Ferrioxamine-E [periplasm]
   Genes: phoE or ompF or ompN or ompC

266. Ferrioxamine B transport via diffusion extracellular to periplasm (FEROXBtex)
   Ferrioxamine-B [extracellular] ⇌ Ferrioxamine-B [periplasm]
   Genes: phoE or ompF or ompN or ompC

267. deoxyribose transport via diffusion extracellular to periplasm (DRIBtex)
   2-Deoxy-D-ribose [extracellular] ⇌ 2-Deoxy-D-ribose [periplasm]
   Genes: phoE or ompF or ompN or ompC